# Chlorocyclohexane and chlorobenzene degradation - Burkholderia pseudomallei K96243
KEGG pathway bps00361
Organism: Burkholderia pseudomallei K96243 (Prokaryotes > Bacteria > Betaproteobacteria > Burkholderia)
Genes are placed on KEGG's reference pathway by orthology. The organism may not use every step.
Class: Metabolism > Xenobiotics biodegradation and metabolism

[Reactions]
2,5-Dichloro-carboxymethylenebut-2-en-4-olide => 2,5-Dichloro-4-oxohex-2-enedioate. 2,5-Dichloro-carboxymethylenebut-2-en-4-olide + H2O <=> 2,5-Dichloro-4-oxohex-2-enedioate (R06835, EC 3.1.1.45). Catalysed by carboxymethylenebutenolidase: BPSS1767, BPSL3286.
Chloroacetic acid => Glycolate. Chloroacetic acid + H2O <=> Glycolate + Hydrochloric acid (R05287, EC 3.8.1.2, 3.8.1.3). Catalysed by 2-haloacid dehalogenase: BPSS1869, BPSL2191, BPSL3068; haloacetate dehalogenase: BPSL0329.
cis-2-Chloro-4-carboxymethylenebut-2-en-1,4-olide => 2-Chloromaleylacetate. cis-2-Chloro-4-carboxymethylenebut-2-en-1,4-olide + H2O <=> 2-Chloromaleylacetate (R05511, EC 3.1.1.45). Catalysed by carboxymethylenebutenolidase: BPSS1767, BPSL3286.
trans-4-Carboxymethylenebut-2-en-4-olide => 2-Maleylacetate. trans-4-Carboxymethylenebut-2-en-4-olide + H2O <=> 2-Maleylacetate (R06838, EC 3.1.1.45). Catalysed by carboxymethylenebutenolidase: BPSS1767, BPSL3286.
4-Chlorocatechol => 3-Chloro-cis,cis-muconate. 4-Chlorocatechol + Oxygen <=> 3-Chloro-cis,cis-muconate (R04258, EC 1.13.11.1). Catalysed by catechol 1,2-dioxygenase: catA (BPSS1892).
cis-4-Carboxymethylenebut-2-en-4-olide => 2-Maleylacetate. cis-4-Carboxymethylenebut-2-en-4-olide + H2O <=> 2-Maleylacetate (R03893, EC 3.1.1.45). Catalysed by carboxymethylenebutenolidase: BPSS1767, BPSL3286.
3-Chloro-cis,cis-muconate => Protoanemonin. 3-Chloro-cis,cis-muconate <=> Protoanemonin + Hydrochloric acid + CO2 (R05390, EC 5.5.1.1). Catalysed by muconate cycloisomerase: catB (BPSS1891).
Protoanemonin => cis-Acetylacrylate. Protoanemonin + H2O <=> cis-Acetylacrylate (R05510, EC 3.1.1.45). Catalysed by carboxymethylenebutenolidase: BPSS1767, BPSL3286.
Tetrachlorocatechol => Tetrachloro-cis,cis-muconate. Tetrachlorocatechol + Oxygen <=> Tetrachloro-cis,cis-muconate (R09134, EC 1.13.11.1). Catalysed by catechol 1,2-dioxygenase: catA.
2,3,5-Trichlorodienelactone => 2,3,5-Trichloromaleylacetate. 2,3,5-Trichlorodienelactone + H2O <=> 2,3,5-Trichloromaleylacetate (R09136, EC 3.1.1.45). Catalysed by carboxymethylenebutenolidase: BPSS1767, BPSL3286.
